Metabolic pathways - Anaerotignum propionicum (part 3 of 5)
KEGG pathway cpro01100
Organism: Anaerotignum propionicum (Prokaryotes > Bacteria > Clostridia > Anaerotignum)
Derived from the reference map by orthology, which does not show that the pathway is active here.

Reductive citrate cycle (Arnon-Buchanan cycle) (module M00173, partly present):
11) cis-Aconitate <=> Citrate. Reaction R01325 (hacA), as in step 2 of module M00010.
12) Citrate <=> (3S)-Citryl-CoA. Reaction R01322. No gene is listed for this step.
13) (3S)-Citryl-CoA <=> Oxaloacetate + Acetyl-CoA. Reaction R00354. No gene is listed for this step.

Thiamine biosynthesis, prokaryotes, AIR (+ DXP/tyrosine) => TMP/TPP (module M00127, partly present):
1) Sulfur-carrier protein <=> Adenylyl-[sulfur-carrier protein]. Sulfur-carrier protein + ATP <=> Adenylyl-[sulfur-carrier protein] + Diphosphate (R07459, EC 2.7.7.73). Catalysed by sulfur carrier protein ThiS adenylyltransferase: moeB_1 (CPRO_15970).
2) Adenylyl-[sulfur-carrier protein] <=> Thiocarboxy-[sulfur-carrier protein]. [Enzyme]-S-sulfanylcysteine + Adenylyl-[sulfur-carrier protein] + Reduced acceptor <=> AMP + Thiocarboxy-[sulfur-carrier protein] + [Enzyme]-cysteine + Acceptor (R07461, EC 2.8.1.4). Catalysed by tRNA uracil 4-sulfurtransferase: thiI (CPRO_02380).
3) New starting compound: L-Tyrosine <=> Iminoglycine. L-Tyrosine + S-Adenosyl-L-methionine + Reduced acceptor <=> Iminoglycine + 4-Cresol + 5'-Deoxyadenosine + L-Methionine + Acceptor (R10246, EC 4.1.99.19). Catalysed by 2-iminoacetate synthase: thiH_1 (CPRO_14530), thiH_3 (CPRO_15950).
4) 1-Deoxy-D-xylulose 5-phosphate + Iminoglycine + Thiocarboxy-[sulfur-carrier protein] <=> 2-[(2R,5Z)-2-Carboxy-4-methylthiazol-5(2H)-ylidene]ethyl phosphate. 1-Deoxy-D-xylulose 5-phosphate + Iminoglycine + Thiocarboxy-[sulfur-carrier protein] <=> 2-[(2R,5Z)-2-Carboxy-4-methylthiazol-5(2H)-ylidene]ethyl phosphate + Sulfur-carrier protein + 2 H2O (R10247, EC 2.8.1.10). Catalysed by thiazole synthase: thiG (CPRO_15960).
5) 2-[(2R,5Z)-2-Carboxy-4-methylthiazol-5(2H)-ylidene]ethyl phosphate <=> 2-(2-Carboxy-4-methylthiazol-5-yl)ethyl phosphate. Reaction R09977. No gene is listed for this step.
6) New starting compound: Aminoimidazole ribotide <=> 4-Amino-2-methyl-5-(phosphooxymethyl)pyrimidine. Aminoimidazole ribotide + S-Adenosyl-L-methionine <=> 4-Amino-2-methyl-5-(phosphooxymethyl)pyrimidine + 5'-Deoxyadenosine + L-Methionine + Formate + CO (R03472, EC 4.1.99.17). Catalysed by phosphomethylpyrimidine synthase: thiC (CPRO_15930).
7) 4-Amino-2-methyl-5-(phosphooxymethyl)pyrimidine <=> 4-Amino-5-hydroxymethyl-2-methylpyrimidine diphosphate. Reaction R04509 (thiD), as in step 3 of module M00899.
8) 4-Amino-5-hydroxymethyl-2-methylpyrimidine diphosphate + 2-(2-Carboxy-4-methylthiazol-5-yl)ethyl phosphate <=> Thiamin monophosphate. 4-Amino-5-hydroxymethyl-2-methylpyrimidine diphosphate + 2-(2-Carboxy-4-methylthiazol-5-yl)ethyl phosphate <=> Thiamin monophosphate + Diphosphate + CO2 (R10712, EC 2.5.1.3). Catalysed by thiamine-phosphate pyrophosphorylase: thiE, tenI.
9) Thiamin monophosphate <=> Thiamin diphosphate. Reaction R00617. No gene is listed for this step.

Methionine biosynthesis, aspartate => homoserine => methionine (module M00017, partly present):
1) L-Aspartate <=> 4-Phospho-L-aspartate. Reaction R00480 (lysC, yclM), as in step 1 of module M00016.
2) 4-Phospho-L-aspartate <=> L-Aspartate 4-semialdehyde. Reaction R02291 (asd), as in step 2 of module M00016.
3) L-Aspartate 4-semialdehyde <=> L-Homoserine. Reaction R01773 (hom), as in step 3 of module M00018. Alternatively: Reaction R01775 (hom), as in step 3 of module M00018.
4) L-Homoserine <=> O-Succinyl-L-homoserine. Succinyl-CoA + L-Homoserine <=> CoA + O-Succinyl-L-homoserine (R01777, EC 2.3.1.46). Catalysed by homoserine O-succinyltransferase/O-acetyltransferase: metA (CPRO_15200).
5) O-Succinyl-L-homoserine <=> L-Cystathionine. Reaction R03260. No gene is listed for this step.
6) From the product of step 3: L-Homoserine <=> O-Phospho-L-homoserine. Reaction R01771 (thrB), as in step 4 of module M00018.
7) O-Phospho-L-homoserine <=> L-Cystathionine. Reaction R13363. No gene is listed for this step.
8) L-Cystathionine <=> L-Homocysteine. L-Cystathionine + H2O <=> L-Homocysteine + Ammonia + Pyruvate (R01286, EC 4.4.1.13). Catalysed by cysteine-S-conjugate beta-lyase: metC (CPRO_10190).
9) L-Homocysteine <=> L-Methionine. Reaction R00946 or R04405. No gene is listed for this step.

Pimeloyl-ACP biosynthesis, BioC-BioH pathway, malonyl-ACP => pimeloyl-ACP (module M00572, partly present):
1) Malonyl-[acyl-carrier protein] <=> Malonyl-[acp] methyl ester. Reaction R09543. No gene is listed for this step.
2) Malonyl-[acp] methyl ester <=> 3-Ketoglutaryl-[acp] methyl ester. Malonyl-[acp] methyl ester + Malonyl-[acyl-carrier protein] <=> 3-Ketoglutaryl-[acp] methyl ester + CO2 + Acyl-carrier protein (R10115, EC 2.3.1.179). Catalysed by 3-oxoacyl-[acyl-carrier-protein] synthase II: fabF.
3) 3-Ketoglutaryl-[acp] methyl ester <=> 3-Hydroxyglutaryl-[acp] methyl ester. 3-Ketoglutaryl-[acp] methyl ester + NADPH + H+ <=> 3-Hydroxyglutaryl-[acp] methyl ester + NADP+ (R10116, EC 1.1.1.100). Catalysed by 3-oxoacyl-[acyl-carrier protein] reductase: fabG_1, fabG_2.
4) 3-Hydroxyglutaryl-[acp] methyl ester <=> Enoylglutaryl-[acp] methyl ester. 3-Hydroxyglutaryl-[acp] methyl ester <=> Enoylglutaryl-[acp] methyl ester + H2O (R10117, EC 4.2.1.59). Catalysed by 3-hydroxyacyl-[acyl-carrier-protein] dehydratase: fabZ.
5) Enoylglutaryl-[acp] methyl ester <=> Glutaryl-[acp] methyl ester. Reaction R10118. No gene is listed for this step.
6) Glutaryl-[acp] methyl ester <=> 3-Ketopimeloyl-[acp] methyl ester. Glutaryl-[acp] methyl ester + Malonyl-[acyl-carrier protein] <=> 3-Ketopimeloyl-[acp] methyl ester + CO2 + Acyl-carrier protein (R10119, EC 2.3.1.179). Catalysed by 3-oxoacyl-[acyl-carrier-protein] synthase II: fabF.
7) 3-Ketopimeloyl-[acp] methyl ester <=> 3-Hydroxypimeloyl-[acp] methyl ester. 3-Ketopimeloyl-[acp] methyl ester + NADPH + H+ <=> 3-Hydroxypimeloyl-[acp] methyl ester + NADP+ (R10120, EC 1.1.1.100). Catalysed by 3-oxoacyl-[acyl-carrier protein] reductase: fabG_1, fabG_2.
8) 3-Hydroxypimeloyl-[acp] methyl ester <=> Enoylpimeloyl-[acp] methyl ester. 3-Hydroxypimeloyl-[acp] methyl ester <=> Enoylpimeloyl-[acp] methyl ester + H2O (R10121, EC 4.2.1.59). Catalysed by 3-hydroxyacyl-[acyl-carrier-protein] dehydratase: fabZ.
9) Enoylpimeloyl-[acp] methyl ester <=> Pimeloyl-[acyl-carrier protein] methyl ester. Reaction R10122. No gene is listed for this step.
10) Pimeloyl-[acyl-carrier protein] methyl ester <=> Pimeloyl-[acyl-carrier protein]. Reaction R09725. No gene is listed for this step.

Shikimate pathway, phosphoenolpyruvate + erythrose-4P => chorismate (module M00022, partly present):
1) Phosphoenolpyruvate + D-Erythrose 4-phosphate <=> 2-Dehydro-3-deoxy-D-arabino-heptonate 7-phosphate. Phosphoenolpyruvate + D-Erythrose 4-phosphate + H2O <=> 2-Dehydro-3-deoxy-D-arabino-heptonate 7-phosphate + Orthophosphate (R01826, EC 2.5.1.54). Catalysed by 3-deoxy-7-phosphoheptulonate synthase: aroF (CPRO_11810).
2) 2-Dehydro-3-deoxy-D-arabino-heptonate 7-phosphate <=> 3-Dehydroquinate. 2-Dehydro-3-deoxy-D-arabino-heptonate 7-phosphate <=> 3-Dehydroquinate + Orthophosphate (R03083, EC 4.2.3.4). Catalysed by 3-dehydroquinate synthase: aroB (CPRO_11830).
3) 3-Dehydroquinate <=> 3-Dehydroshikimate. 3-Dehydroquinate <=> 3-Dehydroshikimate + H2O (R03084, EC 4.2.1.10). Catalysed by 3-dehydroquinate dehydratase II: aroQ (CPRO_11870).
4) 3-Dehydroshikimate <=> Shikimate. Reaction R02413. No gene is listed for this step.
5) Shikimate <=> Shikimate 3-phosphate. Reaction R02412. No gene is listed for this step.
6) Shikimate 3-phosphate <=> 5-O-(1-Carboxyvinyl)-3-phosphoshikimate. Phosphoenolpyruvate + Shikimate 3-phosphate <=> Orthophosphate + 5-O-(1-Carboxyvinyl)-3-phosphoshikimate (R03460, EC 2.5.1.19). Catalysed by 3-phosphoshikimate 1-carboxyvinyltransferase: aroA (CPRO_11840).
7) 5-O-(1-Carboxyvinyl)-3-phosphoshikimate <=> Chorismate. 5-O-(1-Carboxyvinyl)-3-phosphoshikimate <=> Chorismate + Orthophosphate (R01714, EC 4.2.3.5). Catalysed by chorismate synthase: aroC (CPRO_11850).

Pyrimidine deoxyribonucleotide biosynthesis, UDP => dTTP (module M00938, partly present):
1) UDP <=> dUDP. Reaction R02018. No gene is listed for this step.
2) dUDP <=> dUTP. ATP + dUDP <=> ADP + dUTP (R02331, EC 2.7.4.6). Catalysed by nucleoside-diphosphate kinase: ndkA.
3) dUTP <=> dUMP. dUTP + H2O <=> dUMP + Diphosphate (R02100, EC 3.6.1.23). Catalysed by dUTP diphosphatase: yncF (CPRO_29180).
4) dUMP <=> dTMP. dUMP + 5,10-Methylenetetrahydrofolate <=> Dihydrofolate + dTMP (R02101, EC 2.1.1.45). Catalysed by thymidylate synthase: thyA1 (CPRO_01930).
5) dTMP <=> dTDP. ATP + dTMP <=> ADP + dTDP (R02094, EC 2.7.4.9). Catalysed by dTMP kinase: tmk (CPRO_27030).
6) dTDP <=> dTTP. ATP + dTDP <=> ADP + dTTP (R02093, EC 2.7.4.6). Catalysed by nucleoside-diphosphate kinase: ndkA.

Deoxyribonucleotide biosynthesis, ADP/GDP/CDP/UDP => dATP/dGTP/dCTP/dUTP (module M00053, partly present):
1) ADP <=> dADP. Reaction R02017. No gene is listed for this step.
2) dADP <=> dATP. ATP + dADP <=> ADP + dATP (R01137, EC 2.7.4.6). Catalysed by nucleoside-diphosphate kinase: ndkA.
3) New starting compound: GDP <=> dGDP. Reaction R02019. No gene is listed for this step.
4) dGDP <=> dGTP. ATP + dGDP <=> ADP + dGTP (R01857, EC 2.7.4.6). Catalysed by nucleoside-diphosphate kinase: ndkA.
5) New starting compound: CDP <=> dCDP. Reaction R02024. No gene is listed for this step.
6) dCDP <=> dCTP. ATP + dCDP <=> ADP + dCTP (R02326, EC 2.7.4.6). Catalysed by nucleoside-diphosphate kinase: ndkA.
7) New starting compound: UDP <=> dUDP. Reaction R02018. No gene is listed for this step.
8) dUDP <=> dUTP. Reaction R02331 (ndkA), as in step 2 of module M00938.

Glucuronate degradation, glucuronate => pyruvate + glyceraldehyde-3P (module M00061, partly present):
1) D-Glucuronate <=> D-Fructuronate. Reaction R01482. No gene is listed for this step.
2) D-Fructuronate <=> D-Mannonate. D-Mannonate + NAD+ <=> D-Fructuronate + NADH + H+ (R02454, EC 1.1.1.57). Catalysed by fructuronate reductase: por (CPRO_09690).
3) D-Mannonate <=> 2-Dehydro-3-deoxy-D-gluconate. D-Mannonate <=> 2-Dehydro-3-deoxy-D-gluconate + H2O (R05606, EC 4.2.1.8). Catalysed by mannonate dehydratase: uxuA (CPRO_09680).
4) 2-Dehydro-3-deoxy-D-gluconate <=> 2-Dehydro-3-deoxy-6-phospho-D-gluconate. ATP + 2-Dehydro-3-deoxy-D-gluconate <=> ADP + 2-Dehydro-3-deoxy-6-phospho-D-gluconate (R01541, EC 2.7.1.45). Catalysed by 2-dehydro-3-deoxygluconokinase: kdgK (CPRO_09670).
5) 2-Dehydro-3-deoxy-6-phospho-D-gluconate <=> Pyruvate + D-Glyceraldehyde 3-phosphate. 2-Dehydro-3-deoxy-6-phospho-D-gluconate <=> D-Glyceraldehyde 3-phosphate + Pyruvate (R05605, EC 4.1.2.14). Catalysed by 2-dehydro-3-deoxyphosphogluconate aldolase / (4S)-4-hydroxy-2-oxoglutarate aldolase: eda (CPRO_09660).

Glycine cleavage system (module M00621, partly present):
1) Glycine + Lipoylprotein <=> [Protein]-S8-aminomethyldihydrolipoyllysine + CO2 (R03425, EC 1.4.4.2). Catalysed by glycine cleavage system P protein (glycine dehydrogenase) subunit 2: gcvPB (CPRO_11670).
2) [Protein]-S8-aminomethyldihydrolipoyllysine + Tetrahydrofolate <=> Dihydrolipoylprotein + 5,10-Methylenetetrahydrofolate + Ammonia (R04125, EC 2.1.2.10). Catalysed by glycine cleavage system T protein (aminomethyltransferase): gcvT (CPRO_11630).
3) Dihydrolipoylprotein <=> Lipoylprotein. Dihydrolipoylprotein + NAD+ <=> Lipoylprotein + NADH + H+ (R03815, EC 1.8.1.4). Catalysed by dihydrolipoyl dehydrogenase: lpd_1, pdhD_1, lpd_2, pdhD_2.
4) From the substrate of step 2: Glycine + Tetrahydrofolate <=> Ammonia + 5,10-Methylenetetrahydrofolate. Glycine + Tetrahydrofolate + NAD+ <=> 5,10-Methylenetetrahydrofolate + Ammonia + CO2 + NADH + H+ (R01221, EC 1.4.1.27). Catalysed by glycine cleavage system P protein (glycine dehydrogenase) subunit 2: gcvPB; dihydrolipoyl dehydrogenase: lpd_1, pdhD_1, lpd_2, pdhD_2; glycine cleavage system T protein (aminomethyltransferase): gcvT; glycine cleavage system H protein: gcvH (CPRO_11640).

Fatty acid biosynthesis, initiation (module M00082, partly present):
1) Acetyl-CoA <=> Malonyl-CoA. ATP + Acetyl-CoA + HCO3- <=> ADP + Orthophosphate + Malonyl-CoA (R00742, EC 6.4.1.2). Catalysed by acetyl-CoA carboxylase, biotin carboxylase subunit: accC (CPRO_06580); acetyl-CoA carboxylase biotin carboxyl carrier protein: accB (CPRO_06560).
2) Malonyl-CoA <=> Malonyl-[acyl-carrier protein]. Malonyl-CoA + Acyl-carrier protein <=> CoA + Malonyl-[acyl-carrier protein] (R01626, EC 2.3.1.39). Catalysed by [acyl-carrier-protein] S-malonyltransferase: baeC (CPRO_06530).
3) From the substrate of step 1: Acetyl-CoA <=> Acetyl-[acyl-carrier protein]. Reaction R01624. No gene is listed for this step.
4) Acetyl-[acyl-carrier protein] + Malonyl-[acyl-carrier protein] <=> Acetoacetyl-[acp]. Reaction R04355 (fabF), as in step 1 of module M00083.
Alternative to steps 3-4: Acetyl-CoA + Malonyl-[acyl-carrier protein] <=> Acetoacetyl-[acp]. Acetyl-CoA + Malonyl-[acyl-carrier protein] <=> Acetoacetyl-[acp] + CoA + CO2 (R10707, EC 2.3.1.180). Catalysed by 3-oxoacyl-[acyl-carrier-protein] synthase III: fabH (CPRO_06500).

Molybdenum cofactor biosynthesis, GTP => molybdenum cofactor (module M00880, partly present):
1) GTP <=> (8S)-3',8-Cyclo-7,8-dihydroguanosine 5'-triphosphate. GTP + S-Adenosyl-L-methionine + Reduced acceptor <=> (8S)-3',8-Cyclo-7,8-dihydroguanosine 5'-triphosphate + 5'-Deoxyadenosine + L-Methionine + Acceptor (R09394, EC 4.1.99.22). Catalysed by GTP 3',8-cyclase: moaA_1 (CPRO_17470).
2) (8S)-3',8-Cyclo-7,8-dihydroguanosine 5'-triphosphate <=> Precursor Z. (8S)-3',8-Cyclo-7,8-dihydroguanosine 5'-triphosphate + H2O <=> Precursor Z + Diphosphate (R11372, EC 4.6.1.17). Catalysed by cyclic pyranopterin monophosphate synthase: moaC (CPRO_17460).
3) Precursor Z <=> Molybdopterin. Reaction R09395. No gene is listed for this step.
4) Molybdopterin <=> Adenylated molybdopterin. ATP + Molybdopterin <=> Diphosphate + Adenylated molybdopterin (R09726, EC 2.7.7.75). Catalysed by molybdopterin adenylyltransferase: mog (CPRO_17440).
5) Adenylated molybdopterin <=> Molybdoenzyme molybdenum cofactor. Adenylated molybdopterin + Molybdate <=> Molybdoenzyme molybdenum cofactor + AMP + H2O (R09735, EC 2.10.1.1). Catalysed by molybdopterin molybdotransferase: moeA_1 (CPRO_17480), moeA_2 (CPRO_17490).

Adenine ribonucleotide degradation, AMP => Urate (module M00958, partly present):
1) AMP <=> IMP. Reaction R00181. No gene is listed for this step.
2) IMP <=> Inosine. IMP + H2O <=> Inosine + Orthophosphate (R01126, EC 3.1.3.5). Catalysed by 5'-nucleotidase: CPRO_07990; 5'-nucleotidase: nagD (CPRO_12460); 5'-nucleotidase / UDP-sugar diphosphatase: yfkN (CPRO_08000).
3) From the substrate of step 1: AMP <=> Adenosine. AMP + H2O <=> Adenosine + Orthophosphate (R00183, EC 3.1.3.5). Catalysed by 5'-nucleotidase: CPRO_07990; 5'-nucleotidase: nagD; 5'-nucleotidase / UDP-sugar diphosphatase: yfkN.
4) Adenosine <=> Inosine. Adenosine + H2O <=> Inosine + Ammonia (R01560, EC 3.5.4.4). Catalysed by adenosine deaminase: add2 (CPRO_27240); purine-nucleoside/S-methyl-5'-thioadenosine phosphorylase / adenosine deaminase: yfiH (CPRO_26550).
5) Inosine <=> Hypoxanthine. Inosine + Orthophosphate <=> Hypoxanthine + alpha-D-Ribose 1-phosphate (R01863, EC 2.4.2.1). Catalysed by purine-nucleoside phosphorylase: deoD (CPRO_01690); purine-nucleoside/S-methyl-5'-thioadenosine phosphorylase / adenosine deaminase: yfiH.
6) Hypoxanthine <=> Xanthine. Reaction R01768 or R01769. No gene is listed for this step.
7) Xanthine <=> Urate. Reaction R02103 or R02107. No gene is listed for this step.

Phenylalanine biosynthesis, chorismate => phenylpyruvate => phenylalanine (module M00024, partly present):
1) Chorismate <=> Prephenate (R01715, EC 5.4.99.5). Catalysed by chorismate mutase: CPRO_04600; chorismate mutase / prephenate dehydratase: pheA (CPRO_11860).
2) Prephenate <=> Phenylpyruvate. Prephenate <=> Phenylpyruvate + H2O + CO2 (R01373, EC 4.2.1.51). Catalysed by chorismate mutase / prephenate dehydratase: pheA.
3) Phenylpyruvate <=> L-Phenylalanine. L-Phenylalanine + 2-Oxoglutarate <=> Phenylpyruvate + L-Glutamate (R00694, EC 2.6.1.1, 2.6.1.9). Catalysed by aspartate aminotransferase: CPRO_07280, CPRO_24940; histidinol-phosphate aminotransferase: hisC; aspartate aminotransferase: aspC_1 (CPRO_11880), aspC_2 (CPRO_15860).

Tyrosine biosynthesis, chorismate => HPP => tyrosine (module M00025, partly present):
1) Chorismate <=> Prephenate. Reaction R01715 (CPRO_04600, pheA), as in step 1 of module M00024.
2) Prephenate <=> 3-(4-Hydroxyphenyl)pyruvate. Prephenate + NAD+ <=> 3-(4-Hydroxyphenyl)pyruvate + CO2 + NADH + H+ (R01728, EC 1.3.1.12). Catalysed by prephenate dehydrogenase: CPRO_11820.
3) 3-(4-Hydroxyphenyl)pyruvate <=> L-Tyrosine. L-Tyrosine + 2-Oxoglutarate <=> 3-(4-Hydroxyphenyl)pyruvate + L-Glutamate (R00734, EC 2.6.1.1, 2.6.1.9). Catalysed by aspartate aminotransferase: CPRO_07280, CPRO_24940; histidinol-phosphate aminotransferase: hisC; aspartate aminotransferase: aspC_1, aspC_2.

C10-C20 isoprenoid biosynthesis, bacteria (module M00364, partly present):
1) Dimethylallyl diphosphate + Isopentenyl diphosphate <=> Geranyl diphosphate. Dimethylallyl diphosphate + Isopentenyl diphosphate <=> Diphosphate + Geranyl diphosphate (R01658, EC 2.5.1.1). Catalysed by geranylgeranyl diphosphate synthase, type II: CPRO_20610.
2) Geranyl diphosphate + Isopentenyl diphosphate <=> trans,trans-Farnesyl diphosphate. Geranyl diphosphate + Isopentenyl diphosphate <=> Diphosphate + trans,trans-Farnesyl diphosphate (R02003, EC 2.5.1.10). Catalysed by geranylgeranyl diphosphate synthase, type II: CPRO_20610.
3) trans,trans-Farnesyl diphosphate + Isopentenyl diphosphate <=> Geranylgeranyl diphosphate. trans,trans-Farnesyl diphosphate + Isopentenyl diphosphate <=> Diphosphate + Geranylgeranyl diphosphate (R02061, EC 2.5.1.29). Catalysed by geranylgeranyl diphosphate synthase, type II: CPRO_20610.

Pantothenate biosynthesis, valine/L-aspartate => pantothenate (module M00119, partly present):
1) L-Valine <=> 3-Methyl-2-oxobutanoic acid. Reaction R01214. No gene is listed for this step.
2) 3-Methyl-2-oxobutanoic acid <=> 2-Dehydropantoate. 5,10-Methylenetetrahydrofolate + 3-Methyl-2-oxobutanoic acid + H2O <=> Tetrahydrofolate + 2-Dehydropantoate (R01226, EC 2.1.2.11). Catalysed by 3-methyl-2-oxobutanoate hydroxymethyltransferase: panB_1 (CPRO_09280), panB_2 (CPRO_16990).
3) 2-Dehydropantoate <=> (R)-Pantoate. (R)-Pantoate + NADP+ <=> 2-Dehydropantoate + NADPH + H+ (R02472, EC 1.1.1.169). Catalysed by 2-dehydropantoate 2-reductase: panE (CPRO_16980), CPRO_25510.
4) New starting compound: L-Aspartate <=> beta-Alanine. Reaction R00489. No gene is listed for this step.
5) (R)-Pantoate + beta-Alanine <=> Pantothenate. ATP + (R)-Pantoate + beta-Alanine <=> AMP + Diphosphate + Pantothenate (R02473, EC 6.3.2.1). Catalysed by pantoate--beta-alanine ligase: panC (CPRO_09290).

Biotin biosynthesis, pimeloyl-ACP/CoA => biotin (module M00123, partly present):
1) Pimeloyl-[acyl-carrier protein] <=> 8-Amino-7-oxononanoate. Reaction R10124. No gene is listed for this step.
2) New starting compound: Pimeloyl-CoA <=> 8-Amino-7-oxononanoate. Reaction R03210. No gene is listed for this step.
3) 8-Amino-7-oxononanoate <=> 7,8-Diaminononanoate. S-Adenosyl-L-methionine + 8-Amino-7-oxononanoate <=> S-Adenosyl-4-methylthio-2-oxobutanoate + 7,8-Diaminononanoate (R03231, EC 2.6.1.62). Catalysed by adenosylmethionine---8-amino-7-oxononanoate aminotransferase: bioA (CPRO_16020).
4) 7,8-Diaminononanoate <=> Dethiobiotin. ATP + 7,8-Diaminononanoate + CO2 <=> ADP + Orthophosphate + Dethiobiotin (R03182, EC 6.3.3.3). Catalysed by dethiobiotin synthetase: bioD1 (CPRO_16010).
5) Dethiobiotin <=> Biotin. Dethiobiotin + Sulfur donor + 2 S-Adenosyl-L-methionine + 2 e- + 2 H+ <=> Biotin + 2 L-Methionine + 2 5'-Deoxyadenosine (R01078, EC 2.8.1.6). Catalysed by biotin synthase: thiH_2 (CPRO_14540), bioB (CPRO_16000).

Isoleucine biosynthesis, pyruvate => 2-oxobutanoate (module M00535, partly present):
1) Pyruvate <=> (R)-2-Methylmalate. Reaction R07399. No gene is listed for this step.
2) (R)-2-Methylmalate <=> 2-Methylmaleate. (R)-2-Methylmalate <=> 2-Methylmaleate + H2O (R03896, EC 4.2.1.35). Catalysed by 3-isopropylmalate/(R)-2-methylmalate dehydratase large subunit: dmdA; 3-isopropylmalate/(R)-2-methylmalate dehydratase small subunit: dmdB.
3) 2-Methylmaleate <=> D-erythro-3-Methylmalate. 2-Methylmaleate + H2O <=> D-erythro-3-Methylmalate (R03898, EC 4.2.1.35). Catalysed by 3-isopropylmalate/(R)-2-methylmalate dehydratase large subunit: dmdA; 3-isopropylmalate/(R)-2-methylmalate dehydratase small subunit: dmdB.
4) D-erythro-3-Methylmalate <=> 2-Oxobutanoate. 2-Oxobutanoate + CO2 + NADH + H+ <=> D-erythro-3-Methylmalate + NAD+ (R00994, EC 1.1.1.85). Catalysed by 3-isopropylmalate dehydrogenase: leuB.

Cysteine biosynthesis, methionine => cysteine (module M00609, partly present):
1) L-Methionine <=> S-Adenosyl-L-methionine. Orthophosphate + Diphosphate + S-Adenosyl-L-methionine <=> ATP + L-Methionine + H2O (R00177, EC 2.5.1.6). Catalysed by S-adenosylmethionine synthetase: metK (CPRO_27280).
2) S-Adenosyl-L-methionine <=> S-Adenosyl-L-homocysteine. Reaction R10404. No gene is listed for this step.
3) S-Adenosyl-L-homocysteine <=> S-Ribosyl-L-homocysteine. S-Adenosyl-L-homocysteine + H2O <=> S-Ribosyl-L-homocysteine + Adenine (R00194, EC 3.2.2.9). Catalysed by adenosylhomocysteine nucleosidase: mtnN (CPRO_26660).
4) S-Ribosyl-L-homocysteine <=> L-Homocysteine. S-Ribosyl-L-homocysteine <=> (S)-4,5-Dihydroxypentane-2,3-dione + L-Homocysteine (R01291, EC 4.4.1.21). Catalysed by S-ribosylhomocysteine lyase: luxS_1 (CPRO_10180), luxS_2 (CPRO_20430).
5) L-Homocysteine <=> L-Cystathionine. Reaction R10305. No gene is listed for this step.
6) L-Cystathionine <=> L-Cysteine. Reaction R01001. No gene is listed for this step.

Glycogen degradation, glycogen => glucose-6P (module M00855, partly present):
1) Starch <=> D-Glucose 1-phosphate. Starch + Orthophosphate <=> Amylose + D-Glucose 1-phosphate (R02111, EC 2.4.1.1). Catalysed by glycogen phosphorylase: glgP (CPRO_28860); 4-alpha-glucanotransferase: malQ (CPRO_02100).
2) D-Glucose 1-phosphate <=> D-Glucose 6-phosphate (R08639, EC 5.4.2.2). Catalysed by phosphoglucomutase: pgcA (CPRO_01990).

Lipoic acid biosynthesis, plants and bacteria, octanoyl-ACP => dihydrolipoyl-E2/H (module M00881, partly present):
1) Octanoyl-[acp] <=> [Lipoyl-carrier protein E2]-N6-octanoyl-L-lysine. Reaction R12427. No gene is listed for this step.
2) [Lipoyl-carrier protein E2]-N6-octanoyl-L-lysine <=> Enzyme N6-(dihydrolipoyl)lysine. [Lipoyl-carrier protein E2]-N6-octanoyl-L-lysine + [Fe-S] cluster scaffold protein carrying a [4Fe-4S]2+ cluster + 2 S-Adenosyl-L-methionine + 2 Reduced [2Fe-2S] ferredoxin + 8 H+ <=> Enzyme N6-(dihydrolipoyl)lysine + [Fe-S] cluster scaffold protein + 2 Hydrogen sulfide + 4 Fe2+ + 2 L-Methionine + 2 5'-Deoxyadenosine + 2 Oxidized [2Fe-2S] ferredoxin (R12423, EC 2.8.1.8). Catalysed by lipoyl synthase: lipA (CPRO_09550).
3) From the substrate of step 1: Octanoyl-[acp] <=> [Glycine cleavage system H]-N6-octanoyl-L-lysine. Reaction R12428. No gene is listed for this step.
4) [Glycine cleavage system H]-N6-octanoyl-L-lysine <=> Dihydrolipoylprotein. [Glycine cleavage system H]-N6-octanoyl-L-lysine + [Fe-S] cluster scaffold protein carrying a [4Fe-4S]2+ cluster + 2 S-Adenosyl-L-methionine + 2 Reduced [2Fe-2S] ferredoxin + 8 H+ <=> Dihydrolipoylprotein + [Fe-S] cluster scaffold protein + 2 Hydrogen sulfide + 4 Fe2+ + 2 L-Methionine + 2 5'-Deoxyadenosine + 2 Oxidized [2Fe-2S] ferredoxin (R12424, EC 2.8.1.8). Catalysed by lipoyl synthase: lipA.

Guanine ribonucleotide degradation, GMP => Urate (module M00959, partly present):
1) GMP <=> Guanosine. GMP + H2O <=> Guanosine + Orthophosphate (R01227, EC 3.1.3.5). Catalysed by 5'-nucleotidase: CPRO_07990; 5'-nucleotidase: nagD; 5'-nucleotidase / UDP-sugar diphosphatase: yfkN.
2) Guanosine <=> Guanine. Guanosine + Orthophosphate <=> Guanine + alpha-D-Ribose 1-phosphate (R02147, EC 2.4.2.1). Catalysed by purine-nucleoside phosphorylase: deoD; purine-nucleoside/S-methyl-5'-thioadenosine phosphorylase / adenosine deaminase: yfiH.
3) Guanine <=> Xanthine. Reaction R01676. No gene is listed for this step.
4) Xanthine <=> Urate. Reaction R02103 or R02107. No gene is listed for this step.

Further reactions:
Hexanoyl-CoA <=> trans-Hex-2-enoyl-CoA. Hexanoyl-CoA + FAD <=> trans-Hex-2-enoyl-CoA + FADH2 (R04751, EC 1.3.8.1). Catalysed by butyryl-CoA dehydrogenase: acdA_1 (CPRO_04760), acdA_2 (CPRO_28180).
Butanoyl-CoA <=> Crotonoyl-CoA. Butanoyl-CoA + FAD <=> FADH2 + Crotonoyl-CoA (R01175, EC 1.3.8.1). Catalysed by butyryl-CoA dehydrogenase: acdA_1, acdA_2.
Crotonoyl-CoA <=> (S)-3-Hydroxybutanoyl-CoA. (S)-3-Hydroxybutanoyl-CoA <=> Crotonoyl-CoA + H2O (R03026, EC 4.2.1.150). Catalysed by short-chain-enoyl-CoA hydratase: echA8 (CPRO_16160).
Succinyl-CoA <=> Succinate semialdehyde. Succinyl-CoA + NADPH + H+ <=> Succinate semialdehyde + NADP+ + CoA (R09280, EC 1.2.1.76). Catalysed by succinate-semialdehyde dehydrogenase: sucD_1 (CPRO_14650), sucD_2 (CPRO_16270).
Acetaldehyde <=> Acetyl-CoA. Acetaldehyde + CoA + NAD+ <=> Acetyl-CoA + NADH + H+ (R00228, EC 1.2.1.10). Catalysed by acetaldehyde dehydrogenase / alcohol dehydrogenase: adhE (CPRO_10650).
2-Oxoglutarate <=> L-Glutamate. L-Glutamate + NADP+ + H2O <=> 2-Oxoglutarate + Ammonia + NADPH + H+ (R00248, EC 1.4.1.13, 1.4.1.4). Catalysed by glutamate dehydrogenase (NADP+): gdh (CPRO_26170); glutamate synthase (NADPH) large chain: gltB_1 (CPRO_05850); glutamate synthase (NADPH) small chain: gltB_2 (CPRO_05860), gltD (CPRO_29130).
Dihydropteroate <=> Dihydrofolate. ATP + Dihydropteroate + L-Glutamate <=> ADP + Orthophosphate + Dihydrofolate (R02237, EC 6.3.2.12, 6.3.2.17). Catalysed by dihydrofolate synthase / folylpolyglutamate synthase: fgs (CPRO_21810).
Dihydrofolate <=> Tetrahydrofolate. Tetrahydrofolate + NAD+ <=> Dihydrofolate + NADH + H+ (R00936, EC 1.5.1.3). Catalysed by dihydrofolate reductase: dfrA (CPRO_01940).
Dihydrofolate <=> Tetrahydrofolate. Tetrahydrofolate + NADP+ <=> Dihydrofolate + NADPH + H+ (R00939, EC 1.5.1.3). Catalysed by dihydrofolate reductase: dfrA.
5'-Methylthioadenosine <=> 5-Methylthio-D-ribose. 5'-Methylthioadenosine + H2O <=> Adenine + 5-Methylthio-D-ribose (R01401, EC 3.2.2.9). Catalysed by adenosylhomocysteine nucleosidase: mtnN.
5'-Methylthioadenosine <=> S-Methyl-5-thio-D-ribose 1-phosphate. 5'-Methylthioadenosine + Orthophosphate <=> Adenine + S-Methyl-5-thio-D-ribose 1-phosphate (R01402, EC 2.4.2.28). Catalysed by purine-nucleoside/S-methyl-5'-thioadenosine phosphorylase / adenosine deaminase: yfiH.
L-2-Aminoadipate <=> 2-Oxoadipate. L-2-Aminoadipate + 2-Oxoglutarate <=> 2-Oxoadipate + L-Glutamate (R01939, EC 2.6.1.39). Catalysed by 2-aminoadipate transaminase: lysN_3 (CPRO_29450), lysN_4 (CPRO_29460).
D-Glycerate <=> 2-Phospho-D-glycerate. D-Glycerate + ATP <=> 2-Phospho-D-glycerate + ADP (R08572, EC 2.7.1.165). Catalysed by glycerate 2-kinase: CPRO_12720.
alpha-D-Glucose 6-phosphate <=> beta-D-Glucose 6-phosphate (R02739, EC 5.3.1.9). Catalysed by glucose-6-phosphate isomerase: pgi.
L-Glutamate <=> L-Glutamyl-tRNA(Glu). tRNA(Glu) + L-Glutamate + ATP <=> L-Glutamyl-tRNA(Glu) + Diphosphate + AMP (R05578, EC 6.1.1.17). Catalysed by glutamyl-tRNA synthetase: gltX (CPRO_01670).
2-Phosphoglycolate <=> Glycolate. 2-Phosphoglycolate + H2O <=> Glycolate + Orthophosphate (R01334, EC 3.1.3.18). Catalysed by phosphoglycolate phosphatase: CPRO_29430.
Glyoxylate + L-Glutamate <=> 2-Oxoglutarate + Glycine. Glycine + 2-Oxoglutarate <=> Glyoxylate + L-Glutamate (R00372, EC 2.6.1.-). Catalysed by 2-aminoadipate transaminase: lysN_3, lysN_4.
Glyoxylate <=> Glycine. L-Alanine + Glyoxylate <=> Pyruvate + Glycine (R00369, EC 2.6.1.-). Catalysed by 2-aminoadipate transaminase: lysN_3, lysN_4.
Uridine <=> alpha-D-Ribose 1-phosphate. Uridine + Orthophosphate <=> Uracil + alpha-D-Ribose 1-phosphate (R01876, EC 2.4.2.2, 2.4.2.3). Catalysed by pyrimidine-nucleoside phosphorylase: pdp (CPRO_06660); uridine phosphorylase: udp (CPRO_15080).
Cob(II)yrinate a,c diamide <=> Adenosyl cobyrinate a,c diamide. 2 ATP + 2 Cob(II)yrinate a,c diamide + [Reduced NADPH---hemoprotein reductase] <=> 2 Triphosphate + 2 Adenosyl cobyrinate a,c diamide + [Oxidized NADPH---hemoprotein reductase] (R12184, EC 2.5.1.17). Catalysed by cob(I)alamin adenosyltransferase: btuR (CPRO_07100).
N1-(5-Phospho-alpha-D-ribosyl)-5,6-dimethylbenzimidazole <=> alpha-Ribazole. N1-(5-Phospho-alpha-D-ribosyl)-5,6-dimethylbenzimidazole + H2O <=> alpha-Ribazole + Orthophosphate (R04594, EC 3.1.3.73). Catalysed by alpha-ribazole phosphatase: cobC (CPRO_20400).
Phenylacetic acid <=> Phenylacetyl-CoA. ATP + Phenylacetic acid + CoA <=> AMP + Diphosphate + Phenylacetyl-CoA (R02539, EC 6.2.1.30). Catalysed by phenylacetate-CoA ligase: CPRO_10290.
(Z)-But-2-ene-1,2,3-tricarboxylate <=> (2S,3R)-3-Hydroxybutane-1,2,3-tricarboxylate. (2S,3R)-3-Hydroxybutane-1,2,3-tricarboxylate <=> (Z)-But-2-ene-1,2,3-tricarboxylate + H2O (R04425, EC 4.2.1.99). Catalysed by aconitate hydratase A / 2-methylisocitrate dehydratase: hacA.
Oxaloacetate <=> L-Aspartate. L-Aspartate + 2-Oxoglutarate <=> Oxaloacetate + L-Glutamate (R00355, EC 2.6.1.1). Catalysed by aspartate aminotransferase: CPRO_07280, CPRO_24940; aspartate aminotransferase: aspC_1, aspC_2.
